A KEGG organism pathway
Organism: Pseudoalteromonas sp. Bsw20308 (Prokaryotes > Bacteria > other Gammaproteobacteria > Pseudoalteromonas)
Derived from the reference map by orthology, which does not show that the pathway is active here.

Reaction sequence 1
Step 1: Pimeloyl-[acyl-carrier protein] => 8-Amino-7-oxononanoate. Pimeloyl-[acyl-carrier protein] + L-Alanine <=> 8-Amino-7-oxononanoate + Acyl-carrier protein + CO2 (R10124, EC 2.3.1.47). Catalysed by 8-amino-7-oxononanoate synthase: D172_008555.
Step 2: New starting compound: Pimeloyl-CoA => 8-Amino-7-oxononanoate. Pimeloyl-CoA + L-Alanine <=> 8-Amino-7-oxononanoate + CoA + CO2 (R03210, EC 2.3.1.47). Catalysed by 8-amino-7-oxononanoate synthase: D172_008555.
Step 3: 8-Amino-7-oxononanoate => 7,8-Diaminononanoate. S-Adenosyl-L-methionine + 8-Amino-7-oxononanoate <=> S-Adenosyl-4-methylthio-2-oxobutanoate + 7,8-Diaminononanoate (R03231, EC 2.6.1.62). Catalysed by adenosylmethionine---8-amino-7-oxononanoate aminotransferase: D172_008545.
Step 4: 7,8-Diaminononanoate => Dethiobiotin. ATP + 7,8-Diaminononanoate + CO2 <=> ADP + Orthophosphate + Dethiobiotin (R03182, EC 6.3.3.3). Catalysed by dethiobiotin synthetase: bioD (D172_008565).
Step 5: Dethiobiotin => Biotin. Dethiobiotin + Sulfur donor + 2 S-Adenosyl-L-methionine + 2 e- + 2 H+ <=> Biotin + 2 L-Methionine + 2 5'-Deoxyadenosine (R01078, EC 2.8.1.6). Catalysed by biotin synthase: D172_008550.

Reaction sequence 2 (genes listed for only part of it)
Step 1: Malonyl-[acyl-carrier protein] => Malonyl-[acp] methyl ester. S-Adenosyl-L-methionine + Malonyl-[acyl-carrier protein] <=> S-Adenosyl-L-homocysteine + Malonyl-[acp] methyl ester (R09543, EC 2.1.1.197). Catalysed by malonyl-CoA O-methyltransferase: D172_008560.
Step 2: Malonyl-[acp] methyl ester => 3-Ketoglutaryl-[acp] methyl ester. Malonyl-[acp] methyl ester + Malonyl-[acyl-carrier protein] <=> 3-Ketoglutaryl-[acp] methyl ester + CO2 + Acyl-carrier protein (R10115, EC 2.3.1.179, 2.3.1.41). Catalysed by 3-oxoacyl-[acyl-carrier-protein] synthase I: D172_019365, D172_005715; 3-oxoacyl-[acyl-carrier-protein] synthase II: D172_019380, D172_007050.
Step 3: 3-Ketoglutaryl-[acp] methyl ester => 3-Hydroxyglutaryl-[acp] methyl ester. 3-Ketoglutaryl-[acp] methyl ester + NADPH + H+ <=> 3-Hydroxyglutaryl-[acp] methyl ester + NADP+ (R10116, EC 1.1.1.100). Catalysed by 3-oxoacyl-[acyl-carrier protein] reductase: fabG (D172_008990), fabG (D172_019375), fabG (D172_007040).
Step 4: 3-Hydroxyglutaryl-[acp] methyl ester => Enoylglutaryl-[acp] methyl ester. 3-Hydroxyglutaryl-[acp] methyl ester <=> Enoylglutaryl-[acp] methyl ester + H2O (R10117, EC 4.2.1.59). Catalysed by 3-hydroxyacyl-[acyl-carrier-protein] dehydratase: D172_012620.
Step 5: Enoylglutaryl-[acp] methyl ester => Glutaryl-[acp] methyl ester. Reaction R10118. No gene is listed for this step.
Step 6: Glutaryl-[acp] methyl ester => 3-Ketopimeloyl-[acp] methyl ester. Glutaryl-[acp] methyl ester + Malonyl-[acyl-carrier protein] <=> 3-Ketopimeloyl-[acp] methyl ester + CO2 + Acyl-carrier protein (R10119, EC 2.3.1.179, 2.3.1.41). Catalysed by 3-oxoacyl-[acyl-carrier-protein] synthase I: D172_019365, D172_005715; 3-oxoacyl-[acyl-carrier-protein] synthase II: D172_019380, D172_007050.
Step 7: 3-Ketopimeloyl-[acp] methyl ester => 3-Hydroxypimeloyl-[acp] methyl ester. 3-Ketopimeloyl-[acp] methyl ester + NADPH + H+ <=> 3-Hydroxypimeloyl-[acp] methyl ester + NADP+ (R10120, EC 1.1.1.100). Catalysed by 3-oxoacyl-[acyl-carrier protein] reductase: fabG.
Step 8: 3-Hydroxypimeloyl-[acp] methyl ester => Enoylpimeloyl-[acp] methyl ester. 3-Hydroxypimeloyl-[acp] methyl ester <=> Enoylpimeloyl-[acp] methyl ester + H2O (R10121, EC 4.2.1.59). Catalysed by 3-hydroxyacyl-[acyl-carrier-protein] dehydratase: D172_012620.
Step 9: Enoylpimeloyl-[acp] methyl ester => Pimeloyl-[acyl-carrier protein] methyl ester. Reaction R10122. No gene is listed for this step.
Step 10: Pimeloyl-[acyl-carrier protein] methyl ester => Pimeloyl-[acyl-carrier protein]. Pimeloyl-[acyl-carrier protein] methyl ester + H2O <=> Pimeloyl-[acyl-carrier protein] + Methanol (R09725, EC 3.1.1.85). Catalysed by pimeloyl-[acyl-carrier protein] methyl ester esterase: D172_016490.

Further reactions
  8-Amino-7-(carboxyamino)nonanoate => Dethiobiotin. 8-Amino-7-(carboxyamino)nonanoate + ATP <=> Dethiobiotin + ADP + Orthophosphate (R12934, EC 6.3.3.3). Catalysed by dethiobiotin synthetase: bioD.
  Biotin => Biotinyl-5'-AMP. ATP + Biotin <=> Diphosphate + Biotinyl-5'-AMP (R01074, EC 6.3.4.15). Catalysed by BirA family transcriptional regulator, biotin operon repressor / biotin---[acetyl-CoA-carboxylase] ligase: D172_016810.
  Biotinyl-5'-AMP => Holo-[carboxylase]. Biotinyl-5'-AMP + Apo-[carboxylase] <=> AMP + Holo-[carboxylase] (R05145, EC 6.3.4.15). Catalysed by BirA family transcriptional regulator, biotin operon repressor / biotin---[acetyl-CoA-carboxylase] ligase: D172_016810.

The pathway described above: Biotin metabolism - Pseudoalteromonas sp. Bsw20308
KEGG pathway pbw00780
Class: Metabolism > Metabolism of cofactors and vitamins

Modules complete in this genome
  Biotin biosynthesis, pimeloyl-ACP/CoA => biotin (M00123)
